glycogen degradation II in an organism or community that the file does not name
Subsystem of MAGs_co_5657 (ParkinsonLab/ChickenGIT_modeling), a genome-scale metabolic model of an organism or community that the file does not name. It holds 15 reactions and 5 genes.

- Ribose 1-phosphate <-> ribose-5-phosphate in the cytosol. D-Ribose 1,5-phosphomutase (EC 5.4.2.2, 2.7.5.1), encoded by MAGs_co_5657_fna1_301461_299845 or MAGs_co_5657_fna4_15519_16697.
- ATP + beta-D-Glucose -> ADP + H+ + beta-D-Glucose 6-phosphate in the cytosol. ATP:beta-D-glucose 6-phosphotransferase (EC 2.7.1.1, 2.7.1.2), no gene assigned.
- Glucose-1-phosphate <-> beta-D-Glucose 6-phosphate in the cytosol. alpha-D-glucose 1,6-phosphomutase (EC 5.4.2.2, 2.7.5.1), encoded by MAGs_co_5657_fna1_301461_299845.
- alpha-D-Hexose 1-phosphate <-> alpha-D-Hexose 6-phosphate in the cytosol. alpha-D-Hexose 1-phosphate 1,6-phosphomutase (EC 5.4.2.2, 2.7.5.1), encoded by MAGs_co_5657_fna1_301461_299845.
- Phosphate + Starch -> Glucose-1-phosphate + Amylose in the cytosol. 1,4-alpha-D-Glucan:orthophosphate alpha-D-glucosyltransferase (EC 2.4.1.1), encoded by MAGs_co_5657_fna1_44579_42174.
- Glucose-1-phosphate <-> D-glucose-6-phosphate in the cytosol. alpha-D-Glucose 1-phosphate 1,6-phosphomutase (EC 5.4.2.2, 2.7.5.1), encoded by MAGs_co_5657_fna1_301461_299845.
- Phosphate + branching glycogen <-> Glucose-1-phosphate + glycogen(n-1)branch in the cytosol. glycogen phosphorylase (EC 2.4.1.1), encoded by MAGs_co_5657_fna1_44579_42174.
- Maltose + Amylotriose <-> D-Glucose + Maltotetraose in the cytosol. Amylomaltase (maltotriose) (EC 2.4.1.25, 2.4.1.3), encoded by MAGs_co_5657_fna3_30330_28477 or MAGs_co_5657_fna8_12652_10898.
- D-Glucose + ATP -> ADP + H+ + D-glucose-6-phosphate in the cytosol. ATP:D-glucose 6-phosphotransferase (EC 2.7.1.1, 2.7.1.2), no gene assigned.
- Maltose + Maltotetraose <-> D-Glucose + Maltopentaose in the cytosol. Amylomaltase (maltotetraose) (EC 2.4.1.25, 2.4.1.3), encoded by MAGs_co_5657_fna3_30330_28477 or MAGs_co_5657_fna8_12652_10898.
- Maltose + Maltopentaose <-> D-Glucose + Maltohexaose in the cytosol. Amylomaltase (maltopentaose) (EC 2.4.1.25, 2.4.1.3), encoded by MAGs_co_5657_fna3_30330_28477 or MAGs_co_5657_fna8_12652_10898.
- Maltose + Maltohexaose <-> D-Glucose + Maltoheptaose in the cytosol. Amylomaltase (maltohexaose) (EC 2.4.1.25, 2.4.1.3), encoded by MAGs_co_5657_fna3_30330_28477 or MAGs_co_5657_fna8_12652_10898.
- Ribose 1-phosphate <-> alpha-D-Ribose 5-phosphate in the cytosol. D-Ribose 1,5-phosphomutase (EC 5.4.2.2, 2.7.5.1), encoded by MAGs_co_5657_fna1_301461_299845 or MAGs_co_5657_fna4_15519_16697.
- ATP + ALPHA-D-GLUCOSE -> ADP + H+ + 6-O-phosphonato-alpha-D-glucopyranose in the cytosol. ATP:alpha-D-glucose 6-phosphotransferase (EC 2.7.1.1, 2.7.1.2), no gene assigned.
- Phosphate + Dextrin -> Glucose-1-phosphate + Amylose in the cytosol. R06185 (EC 2.4.1.1), encoded by MAGs_co_5657_fna1_44579_42174.